TCA cycle VIII (Chlamydia) in an organism or community that the file does not name
Subsystem of GCA_000020225.1 (dienerlab/2026_strain_course), a genome-scale metabolic model of an organism or community that the file does not name. It holds 20 reactions and 11 genes.

1. (S)-malate:NAD+ oxidoreductase, EC 1.1.1.37
   NAD + L-Malate ⇌ H+ + NADH + Oxaloacetate  (cytosol)
   Genes: CP001071_1_1437

2. L-Aspartate:2-oxoglutarate aminotransferase, EC 2.6.1.1, 2.6.1.57, 2.6.1.27
   2-Oxoglutarate + L-Aspartate ⇌ Oxaloacetate + L-Glutamate  (cytosol)
   Genes: CP001071_1_1592 or CP001071_1_1781 or CP001071_1_2148

3. L-Phenylalanine:2-oxoglutarate aminotransferase, EC 2.6.1.1, 2.6.1.57, 2.6.1.27
   2-Oxoglutarate + L-Phenylalanine ⇌ L-Glutamate + Phenylpyruvate  (cytosol)
   Genes: CP001071_1_1592 or CP001071_1_1781 or CP001071_1_2148

4. L-Tyrosine:2-oxoglutarate aminotransferase, EC 2.6.1.1, 2.6.1.57, 2.6.1.27
   2-Oxoglutarate + L-Tyrosine ⇌ L-Glutamate + p-hydroxyphenylpyruvate  (cytosol)
   Genes: CP001071_1_1592 or CP001071_1_1781 or CP001071_1_2148

5. L-Cysteine:2-oxoglutarate aminotransferase, EC 2.6.1.1, 2.6.1.57, 2.6.1.27
   2-Oxoglutarate + L-Cysteine ⇌ L-Glutamate + Mercaptopyruvate  (cytosol)
   Genes: CP001071_1_1592 or CP001071_1_1781 or CP001071_1_2148

6. L-Cysteate:2-oxoglutarate aminotransferase, EC 2.6.1.1, 2.6.1.57, 2.6.1.27
   2-Oxoglutarate + L-Cysteate ⇌ L-Glutamate + 3-Sulfopyruvate  (cytosol)
   Genes: CP001071_1_1592 or CP001071_1_1781 or CP001071_1_2148

7. 3-Sulfino-L-alanine:2-oxoglutarate aminotransferase, EC 2.6.1.1, 2.6.1.57, 2.6.1.27
   2-Oxoglutarate + 3-Sulfinoalanine ⇌ L-Glutamate + 3-Sulfinopyruvate  (cytosol)
   Genes: CP001071_1_1592 or CP001071_1_1781 or CP001071_1_2148

8. L-erythro-4-Hydroxyglutamate:2-oxoglutarate aminotransferase, EC 2.6.1.1, 2.6.1.57, 2.6.1.27
   2-Oxoglutarate + (2S,4R)-2-amino-4-hydroxypentanedioate ⇌ L-Glutamate + (2R)-2-hydroxy-4-oxopentanedioate  (cytosol)
   Genes: CP001071_1_1592 or CP001071_1_1781 or CP001071_1_2148

9. (S)-malate hydro-lyase (fumarate-forming), EC 4.2.1.2
   L-Malate ⇌ H2O + Fumarate  (cytosol)
   Genes: CP001071_1_2154

10. fumarate reductase, EC 1.3.5.1
   Fumarate + Menaquinol 8 → Succinate + Menaquinone 8  (cytosol)
   Genes: CP001071_1_1083

11. Succinate:CoA ligase (ADP-forming), EC 6.2.1.5
   ATP + CoA + Succinate ⇌ Phosphate + ADP + Succinyl-CoA  (cytosol)
   Genes: CP001071_1_1721 and CP001071_1_1722

12. fumarate reductase complex (i.e. FRD, involved in anaerobic respiration, repressed in aerobic respiration), EC 1.3.5.1
   Succinate + Ubiquinone-8 → Fumarate + Ubiquinol-8  (cytosol)
   Genes: CP001071_1_1083

13. fumarate reductase, EC 1.3.5.1
   Fumarate + 2-Demethylmenaquinol 8 → Succinate + 2-Demethylmenaquinone 8  (cytosol)
   Genes: CP001071_1_1083

14. Succinic dehydrogenase, EC 1.3.5.1
   Succinate + Ubiquinone-6 → Fumarate + Ubiquinol-6  (cytosol)
   Genes: CP001071_1_1083

15. fumarate reductase, EC 1.3.5.1
   Fumarate + Menaquinol6 → Succinate + Menaquinone6  (cytosol)
   Genes: CP001071_1_1083

16. succinate dehydrogenase (menaquinol 7:0 proton), EC 1.3.5.1
   Fumarate [cytosol] + mql7 [extracellular space] ⇌ Succinate [cytosol] + Menaquinone 7 [extracellular space]
   Genes: CP001071_1_1083

17. succinate dehydrogenase (methylmenaquinol 7: 0proton), EC 1.3.5.1
   Fumarate [cytosol] + methymenaquinol 7 [extracellular space] → Succinate [cytosol] + methylmenaquinone 7 [extracellular space]
   Genes: CP001071_1_1083

18. Itaconate:CoA ligase (ADP-forming), EC 6.2.1.5
   H+ + ATP + CoA + Itaconate ⇌ Phosphate + ADP + Itaconyl-CoA  (cytosol)
   Genes: CP001071_1_1721 and CP001071_1_1722

19. 3-(3,5-Diiodo-4-hydroxyphenyl)lactate:NAD+ oxidoreductase, EC 1.1.1.37
   NAD + 3-(3,5-Diiodo-4-hydroxyphenyl)lactate ⇌ H+ + NADH + 3,5-Diiodo-4-hydroxyphenylpyruvate  (cytosol)
   Genes: CP001071_1_1437

20. 2-Oxoglutarate dehydrogenase complex, EC 1.2.4.2
   NAD + CoA + 2-Oxoglutarate → CO2 + NADH + Succinyl-CoA  (cytosol)
   Genes: CP001071_1_1696 or CP001071_1_1699 or CP001071_1_1700

Genes: CP001071_1_1437, CP001071_1_1592, CP001071_1_1781, CP001071_1_2148, CP001071_1_1721, CP001071_1_1722, CP001071_1_2154, CP001071_1_1696, CP001071_1_1699, CP001071_1_1700, CP001071_1_1083